One subsystem of L_lactis_310 (DriesClose/Validation-PaRMMoSaHN), a genome-scale metabolic model of an organism or community that the file does not name: 3 reactions and 3 genes.

- Chorismate => Prephenate in the cytosol. Chorismate pyruvatemutase (EC 5.4.99.5), encoded by MAHDIM_09910.
- Oxaloacetate + Pretyrosine <=> L-Aspartate + Prephenate in the cytosol. L-arogenate:2-oxoglutarate aminotransferase (EC 2.6.1.78), encoded by MAHDIM_00625 or MAHDIM_10410.
- 2-Oxoglutarate + Pretyrosine <=> L-Glutamate + Prephenate in the cytosol. L-arogenate:2-oxoglutarate aminotransferase (EC 2.6.1.79), encoded by MAHDIM_00625 or MAHDIM_10410.

Genes: MAHDIM_09910, MAHDIM_00625, MAHDIM_10410

Subsystem: L-tyrosine biosynthesis II